Geraniol degradation in Campylobacter jejuni subsp jejuni LMG 23218
Subsystem of AGORA2 Campylobacter jejuni subsp jejuni LMG 23218, a genome-scale metabolic model of Campylobacter jejuni subsp jejuni LMG 23218, version 2.01. It holds 3 reactions and 4 genes.

1. geranoyl-CoA:carbon-dioxide ligase (ADP-forming) (GNLCOSL)
   ATP + cis-Geranyl-CoA + Bicarbonate <=> ADP + proton + Isohexenyl-glutaconyl-CoA + hydrogenphosphate  (cytosol)
   Genes: CJE102_RS04925

2. geranial:NAD+ oxidoreductase (GRNLOR)
   Water + Nicotinamide adenine dinucleotide + trans-Citral <=> Geranic acid + 2 proton + Nicotinamide adenine dinucleotide - reduced  (cytosol)
   Genes: CJE102_RS06835 or WP_002868665.1

3. 3-hydroxy-5-methylhex-4-enoyl-CoA:NAD+ oxidoreductase (HMHOR)
   3-Hydroxy-5-methylhex-4-enoyl-CoA + Nicotinamide adenine dinucleotide <=> 5-Methyl-3-oxo-4-hexenoyl-CoA + proton + Nicotinamide adenine dinucleotide - reduced  (cytosol)
   Genes: WP_002858316.1